A KEGG organism pathway
Organism: Hippea maritima (Prokaryotes > Bacteria > Campylobacterota > Hippea)
Genes are placed on KEGG's reference pathway by orthology. The organism may not use every step.

Reaction sequence 1:
1) D-Fructose 6-phosphate => D-Glucosamine 6-phosphate. L-Glutamine + D-Fructose 6-phosphate <=> L-Glutamate + D-Glucosamine 6-phosphate (R00768, EC 2.6.1.16). Catalysed by glutamine---fructose-6-phosphate transaminase (isomerizing): Hipma_1061.
2) D-Glucosamine 6-phosphate => alpha-D-Glucosamine 1-phosphate. alpha-D-Glucosamine 1-phosphate <=> D-Glucosamine 6-phosphate (R02060, EC 5.4.2.10). Catalysed by phosphoglucosamine mutase: Hipma_1634.
3) alpha-D-Glucosamine 1-phosphate => N-Acetyl-alpha-D-glucosamine 1-phosphate. Acetyl-CoA + alpha-D-Glucosamine 1-phosphate <=> CoA + N-Acetyl-alpha-D-glucosamine 1-phosphate (R05332, EC 2.3.1.157). Catalysed by bifunctional UDP-N-acetylglucosamine pyrophosphorylase / glucosamine-1-phosphate N-acetyltransferase: Hipma_1059.
4) N-Acetyl-alpha-D-glucosamine 1-phosphate => UDP-N-acetyl-alpha-D-glucosamine. UTP + N-Acetyl-alpha-D-glucosamine 1-phosphate <=> Diphosphate + UDP-N-acetyl-alpha-D-glucosamine (R00416, EC 2.7.7.23). Catalysed by bifunctional UDP-N-acetylglucosamine pyrophosphorylase / glucosamine-1-phosphate N-acetyltransferase: Hipma_1059.
5) UDP-N-acetyl-alpha-D-glucosamine => UDP-N-acetyl-3-(1-carboxyvinyl)-D-glucosamine. Phosphoenolpyruvate + UDP-N-acetyl-alpha-D-glucosamine <=> UDP-N-acetyl-3-(1-carboxyvinyl)-D-glucosamine + Orthophosphate (R00660, EC 2.5.1.7). Catalysed by UDP-N-acetylglucosamine 1-carboxyvinyltransferase: Hipma_0223.
6) UDP-N-acetyl-3-(1-carboxyvinyl)-D-glucosamine => UDP-N-acetylmuramate. UDP-N-acetylmuramate + NAD+ <=> UDP-N-acetyl-3-(1-carboxyvinyl)-D-glucosamine + NADH + H+ (R03191, EC 1.3.1.98). Catalysed by UDP-N-acetylmuramate dehydrogenase: Hipma_0974. Alternatively: UDP-N-acetylmuramate + NADP+ <=> UDP-N-acetyl-3-(1-carboxyvinyl)-D-glucosamine + NADPH + H+ (R03192, EC 1.3.1.98). Catalysed by UDP-N-acetylmuramate dehydrogenase: Hipma_0974.

Reaction sequence 2:
1) Sedoheptulose 7-phosphate <=> D-glycero-beta-D-manno-Heptose 7-phosphate (R05645, EC 5.3.1.28). Catalysed by D-sedoheptulose 7-phosphate isomerase: Hipma_1477, Hipma_1692.
2) D-glycero-beta-D-manno-Heptose 7-phosphate => D-glycero-beta-D-manno-Heptose 1,7-bisphosphate. ATP + D-glycero-beta-D-manno-Heptose 7-phosphate <=> ADP + D-glycero-beta-D-manno-Heptose 1,7-bisphosphate (R05646, EC 2.7.1.167). Catalysed by D-glycero-beta-D-manno-heptose-7-phosphate kinase: Hipma_1494.
3) D-glycero-beta-D-manno-Heptose 1,7-bisphosphate => D-glycero-beta-D-manno-Heptose 1-phosphate. D-glycero-beta-D-manno-Heptose 1,7-bisphosphate + H2O <=> D-glycero-beta-D-manno-Heptose 1-phosphate + Orthophosphate (R05647, EC 3.1.3.82). Catalysed by D-glycero-D-manno-heptose 1,7-bisphosphate phosphatase: Hipma_0444, Hipma_1690.
4) D-glycero-beta-D-manno-Heptose 1-phosphate => ADP-D-glycero-beta-D-manno-heptose. ATP + D-glycero-beta-D-manno-Heptose 1-phosphate <=> Diphosphate + ADP-D-glycero-beta-D-manno-heptose (R05644, EC 2.7.7.70). Catalysed by D-glycero-beta-D-manno-heptose 1-phosphate adenylyltransferase: Hipma_1476.
5) ADP-D-glycero-beta-D-manno-heptose <=> ADP-L-glycero-beta-D-manno-heptose (R05176, EC 5.1.3.20). Catalysed by ADP-L-glycero-D-manno-heptose 6-epimerase: Hipma_0110.

Reaction sequence 3:
1) D-Ribulose 5-phosphate => D-Arabinose 5-phosphate. D-Arabinose 5-phosphate <=> D-Ribulose 5-phosphate (R01530, EC 5.3.1.13). Catalysed by arabinose-5-phosphate isomerase: Hipma_0522.
2) D-Arabinose 5-phosphate => 3-Deoxy-D-manno-octulosonate 8-phosphate. 3-Deoxy-D-manno-octulosonate 8-phosphate + Orthophosphate <=> Phosphoenolpyruvate + D-Arabinose 5-phosphate + H2O (R03254, EC 2.5.1.55). Catalysed by 2-dehydro-3-deoxyphosphooctonate aldolase (KDO 8-P synthase): Hipma_0508.
3) 3-Deoxy-D-manno-octulosonate 8-phosphate => 3-Deoxy-D-manno-octulosonate. 3-Deoxy-D-manno-octulosonate 8-phosphate + H2O <=> 3-Deoxy-D-manno-octulosonate + Orthophosphate (R03350, EC 3.1.3.45). Catalysed by 3-deoxy-D-manno-octulosonate 8-phosphate phosphatase (KDO 8-P phosphatase): Hipma_0523.
4) 3-Deoxy-D-manno-octulosonate => CMP-3-deoxy-D-manno-octulosonate. CTP + 3-Deoxy-D-manno-octulosonate <=> Diphosphate + CMP-3-deoxy-D-manno-octulosonate (R03351, EC 2.7.7.38). Catalysed by 3-deoxy-manno-octulosonate cytidylyltransferase (CMP-KDO synthetase): Hipma_1493.

Reaction sequence 4:
1) D-Glucose 1-phosphate => dTDP-glucose. dTTP + D-Glucose 1-phosphate <=> Diphosphate + dTDP-glucose (R02328, EC 2.7.7.24). Catalysed by glucose-1-phosphate thymidylyltransferase: Hipma_1707.
2) dTDP-glucose => dTDP-4-oxo-6-deoxy-D-glucose. dTDP-glucose <=> dTDP-4-oxo-6-deoxy-D-glucose + H2O (R06513, EC 4.2.1.46). Catalysed by dTDP-glucose 4,6-dehydratase: Hipma_1703.
3) dTDP-4-oxo-6-deoxy-D-glucose <=> dTDP-4-dehydro-beta-L-rhamnose (R06514, EC 5.1.3.13). Catalysed by dTDP-4-dehydrorhamnose 3,5-epimerase: Hipma_1706.
4) dTDP-4-dehydro-beta-L-rhamnose => dTDP-L-rhamnose. dTDP-L-rhamnose + NADP+ <=> dTDP-4-dehydro-beta-L-rhamnose + NADPH + H+ (R02777, EC 1.1.1.133). Catalysed by dTDP-4-dehydrorhamnose reductase: Hipma_1705.

Reaction sequence 5:
1) Sedoheptulose 7-phosphate <=> D-glycero-alpha-D-manno-Heptose 7-phosphate (R09769, EC 5.3.1.28). Catalysed by D-sedoheptulose 7-phosphate isomerase: Hipma_1477, Hipma_1692.
2) D-glycero-alpha-D-manno-Heptose 7-phosphate => D-glycero-alpha-D-manno-Heptose 1,7-bisphosphate. D-glycero-alpha-D-manno-Heptose 7-phosphate + ATP <=> D-glycero-alpha-D-manno-Heptose 1,7-bisphosphate + ADP (R09770, EC 2.7.1.168). Catalysed by D-glycero-alpha-D-manno-heptose-7-phosphate kinase: Hipma_1693.
3) D-glycero-alpha-D-manno-Heptose 1,7-bisphosphate => D-glycero-alpha-D-manno-Heptose 1-phosphate. D-glycero-alpha-D-manno-Heptose 1,7-bisphosphate + H2O <=> D-glycero-alpha-D-manno-Heptose 1-phosphate + Orthophosphate (R09771, EC 3.1.3.83). Catalysed by D-glycero-D-manno-heptose 1,7-bisphosphate phosphatase: Hipma_0444, Hipma_1690.
4) D-glycero-alpha-D-manno-Heptose 1-phosphate => GDP-D-glycero-alpha-D-manno-heptose. D-glycero-alpha-D-manno-Heptose 1-phosphate + GTP <=> GDP-D-glycero-alpha-D-manno-heptose + Diphosphate (R09772, EC 2.7.7.71). Catalysed by D-glycero-alpha-D-manno-heptose 1-phosphate guanylyltransferase: Hipma_1691.

Reaction sequence 6:
1) UDP-glucose => UDP-glucuronate. UDP-glucose + H2O + 2 NAD+ <=> UDP-glucuronate + 2 NADH + 2 H+ (R00286, EC 1.1.1.22). Catalysed by UDPglucose 6-dehydrogenase: Hipma_1276.
2) UDP-glucuronate <=> UDP-D-galacturonate (R01385, EC 5.1.3.6). Catalysed by UDP-glucuronate 4-epimerase: Hipma_1401.

Reaction sequence 7 (genes listed for only part of it):
1) UDP-N-acetyl-alpha-D-glucosamine => UDP-2-acetamido-2,6-dideoxy-beta-L-arabino-hexos-4-ulose. UDP-N-acetyl-alpha-D-glucosamine <=> UDP-2-acetamido-2,6-dideoxy-beta-L-arabino-hexos-4-ulose + H2O (R09697, EC 4.2.1.115). Catalysed by UDP-N-acetylglucosamine 4,6-dehydratase: Hipma_1640.
2) UDP-2-acetamido-2,6-dideoxy-beta-L-arabino-hexos-4-ulose => UDP-4-amino-4,6-dideoxy-N-acetyl-beta-L-altrosamine. Reaction R09825. No gene is listed for this step.
3) UDP-4-amino-4,6-dideoxy-N-acetyl-beta-L-altrosamine => UDP-2,4-bis(acetamido)-2,4,6-trideoxy-beta-L-altropyranose. Reaction R09842. No gene is listed for this step.
4) UDP-2,4-bis(acetamido)-2,4,6-trideoxy-beta-L-altropyranose => 2,4-Bis(acetamido)-2,4,6-trideoxy-beta-L-altropyranose. UDP-2,4-bis(acetamido)-2,4,6-trideoxy-beta-L-altropyranose + H2O <=> 2,4-Bis(acetamido)-2,4,6-trideoxy-beta-L-altropyranose + UDP (R09834, EC 3.6.1.57). Catalysed by UDP-2,4-diacetamido-2,4,6-trideoxy-beta-L-altropyranose hydrolase: Hipma_1641.
5) 2,4-Bis(acetamido)-2,4,6-trideoxy-beta-L-altropyranose => Pseudaminic acid. 2,4-Bis(acetamido)-2,4,6-trideoxy-beta-L-altropyranose + Phosphoenolpyruvate + H2O <=> Pseudaminic acid + Orthophosphate (R09841, EC 2.5.1.97). Catalysed by pseudaminic acid synthase: Hipma_1649.
6) Pseudaminic acid => CMP-pseudaminic acid. Reaction R09843. No gene is listed for this step.

Reaction sequence 8 (genes listed for only part of it):
1) alpha-D-Glucose => alpha-D-Glucose 6-phosphate. Reaction R01786 or R02189. No gene is listed for this step.
2) alpha-D-Glucose 6-phosphate => D-Glucose 1-phosphate. D-Glucose 1-phosphate <=> alpha-D-Glucose 6-phosphate (R00959, EC 5.4.2.2). Catalysed by phosphomannomutase / phosphoglucomutase: Hipma_0824.
3) D-Glucose 1-phosphate => UDP-glucose. UTP + D-Glucose 1-phosphate <=> Diphosphate + UDP-glucose (R00289, EC 2.7.7.9). Catalysed by UTP--glucose-1-phosphate uridylyltransferase: Hipma_1119.

Reaction sequence 9 (genes listed for only part of it):
1) UDP-N-acetyl-alpha-D-glucosamine => UDP-N-acetyl-2-amino-2-deoxy-D-glucuronate. UDP-N-acetyl-alpha-D-glucosamine + 2 NAD+ + H2O <=> UDP-N-acetyl-2-amino-2-deoxy-D-glucuronate + 2 NADH + 2 H+ (R00421, EC 1.1.1.136). Catalysed by UDP-N-acetyl-D-glucosamine/UDP-N-acetyl-D-galactosamine dehydrogenase: Hipma_0176.
2) UDP-N-acetyl-2-amino-2-deoxy-D-glucuronate <=> UDP-N-acetyl-D-galactosaminuronic acid. Reaction R08706. No gene is listed for this step.
3) From the substrate of step 1: UDP-N-acetyl-alpha-D-glucosamine <=> UDP-N-acetyl-D-galactosamine. Reaction R00418. No gene is listed for this step.
4) UDP-N-acetyl-D-galactosamine => UDP-N-acetyl-D-galactosaminuronic acid. UDP-N-acetyl-D-galactosamine + 2 NAD+ + H2O <=> UDP-N-acetyl-D-galactosaminuronic acid + 2 NADH + 2 H+ (R06894, EC 1.1.1.-). Catalysed by UDP-N-acetyl-D-glucosamine/UDP-N-acetyl-D-galactosamine dehydrogenase: Hipma_0176.

Reaction sequence 10 (genes listed for only part of it):
1) D-Mannose => D-Mannose 6-phosphate. Reaction R01326. No gene is listed for this step.
2) D-Mannose 6-phosphate <=> D-Mannose 1-phosphate (R01818, EC 5.4.2.8). Catalysed by phosphomannomutase / phosphoglucomutase: Hipma_0824; mannose-1-phosphate guanylyltransferase / phosphomannomutase: Hipma_0960.
3) D-Mannose 1-phosphate => GDP-mannose. GTP + D-Mannose 1-phosphate <=> Diphosphate + GDP-mannose (R00885, EC 2.7.7.13). Catalysed by mannose-1-phosphate guanylyltransferase / phosphomannomutase: Hipma_0960.

Further reactions:
  UDP-glucuronate => UDP-D-xylose. UDP-glucuronate <=> UDP-D-xylose + CO2 (R01384, EC 4.1.1.35). Catalysed by UDP-glucuronate decarboxylase: Hipma_1654.
  alpha-D-Galactose 1-phosphate => UDP-alpha-D-galactose. UDP-glucose + alpha-D-Galactose 1-phosphate <=> D-Glucose 1-phosphate + UDP-alpha-D-galactose (R00955, EC 2.7.7.12). Catalysed by UDPglucose--hexose-1-phosphate uridylyltransferase: Hipma_0957.
  UDP-glucose <=> UDP-alpha-D-galactose (R00291, EC 5.1.3.2). Catalysed by UDP-glucose 4-epimerase: Hipma_1723.
  alpha-D-Glucose 6-phosphate <=> D-Fructose 6-phosphate (R13199, EC 5.3.1.9). Catalysed by glucose-6-phosphate isomerase: Hipma_1170.

The pathway described above: Biosynthesis of nucleotide sugars - Hippea maritima
KEGG pathway hmr01250
Class: Pathway map

Modules complete in this genome:
  CMP-KDO biosynthesis, ribulose-5P => CMP-KDO (M00063)
  ADP-LDmanHep biosynthesis, sedoheptulose-7P => ADP-LDmanHep (M00064)
  dTDP-L-Rha biosynthesis, Glc-1P => dTDP-L-Rha (M00793)
  UDP-GlcNAc biosynthesis, prokaryotes, Fru-6P => UDP-GlcNAc (M00909)
  UDP-MurNAc biosynthesis, Fru-6P => UDP-MurNAc (M00995)
  GDP-DDmanHep biosynthesis, sedoheptulose-7P => GDP-DDmanHep (M01028)
  UDP-GlcA/GalA biosynthesis, UDP-Glc => UDP-GlcA => UDP-GalA (M00999)
